C__beijerinckii__iCM926 (wbryant/incognito): Exchange Reaction
Organism: an organism or community that the file does not name
19 reactions.

1. ex_4abz(e)
   4abz <=> 4-Aminobenzoate  (extracellular)

2. ex_ac(e)
   ac => Acetate  (extracellular)

3. ex_acetone(e)
   acetone => Acetone  (extracellular)

4. ex_btn(e)
   btn <=> Biotin  (extracellular)

5. ex_but(e)
   but => Butyrate (n-C4:0)  (extracellular)

6. ex_co2(e)
   co2 => CO2  (extracellular)

7. ex_etoh(e)
   etoh => Ethanol  (extracellular)

8. ex_glc-D(e)
   glc-D <=> D-Glucose  (extracellular)

9. ex_h(e)
   h <=> Hydrogen  (extracellular)

10. ex_h2(e)
   h2 => H2O  (extracellular)

11. ex_h2o(e)
   h2o <=> H+  (extracellular)

12. ex_lac-D(e)
   lac-D => D-Lactate  (extracellular)

13. ex_lac-L(e)
   lac-L => L-Lactate  (extracellular)

14. ex_nh4(e)
   nh4 <=> Ammonium  (extracellular)

15. ex_pi(e)
   pi <=> Phosphate  (extracellular)

16. ex_so4(e)
   so4 <=> Sulfate  (extracellular)

17. ex_succ(e)
   succ => Succinate  (extracellular)

18. ex_thm(e)
   thm <=> Thiamin  (extracellular)

Boundary reactions, extracellular, leaves the system: butoh.